Transport, endoplasmic reticular in Homo sapiens
Subsystem of MCF-7 (SysBioChalmers/EnzymeConstrained_humanModels), a genome-scale metabolic model of Homo sapiens. It holds 36 reactions and 6 genes.

- O2 [cytosol] → O2 [endoplasmic reticulum]. HMR_4894, no gene assigned.
- ADP [endoplasmic reticulum] + ATP [cytosol] → ADP [cytosol] + ATP [endoplasmic reticulum]. HMR_4906, no gene assigned.
- PPi [cytosol] → PPi [endoplasmic reticulum]. HMR_5347, no gene assigned.
- NADP+ [endoplasmic reticulum] → NADP+ [cytosol]. HMR_7778, no gene assigned.
- NADPH [cytosol] → NADPH [endoplasmic reticulum]. HMR_7780, no gene assigned.
- O2 [endoplasmic reticulum] → O2 [cytosol]. (reversible), no gene assigned.
- PPi [endoplasmic reticulum] → PPi [cytosol]. (reversible), no gene assigned.
- 7alpha,12alpha-dihydroxycholest-4-en-3-one [cytosol] → 7alpha,12alpha-dihydroxycholest-4-en-3-one [endoplasmic reticulum]. HMR_1593, no gene assigned.
- 7alpha,12alpha-dihydroxycholest-4-en-3-one [endoplasmic reticulum] → 7alpha,12alpha-dihydroxycholest-4-en-3-one [cytosol]. (reversible), no gene assigned.
- bilirubin [cytosol] → bilirubin [endoplasmic reticulum]. HMR_4765, no gene assigned.
- bilirubin [endoplasmic reticulum] → bilirubin [cytosol]. (reversible), no gene assigned.
- UDP-glucuronate [cytosol] + UMP [endoplasmic reticulum] → UDP-glucuronate [endoplasmic reticulum] + UMP [cytosol]. HMR_4880, encoded by SLC35D1.
- UDP-glucuronate [endoplasmic reticulum] + UMP [cytosol] → UDP-glucuronate [cytosol] + UMP [endoplasmic reticulum]. (reversible), encoded by SLC35D1.
- formate [cytosol] → formate [endoplasmic reticulum]. HMR_4942, encoded by SLC19A1.
- formate [endoplasmic reticulum] → formate [cytosol]. (reversible), encoded by SLC19A1.
- glucose [cytosol] → glucose [endoplasmic reticulum]. HMR_5027, encoded by SLC2A1.
- glucose [endoplasmic reticulum] → glucose [cytosol]. (reversible), encoded by SLC2A1.
- glucose-6-phosphate [cytosol] + Pi [endoplasmic reticulum] → glucose-6-phosphate [endoplasmic reticulum] + Pi [cytosol]. HMR_6386, encoded by SLC37A4.
- glucose-6-phosphate [endoplasmic reticulum] + 8.34168e-08 prot_P06744 [extracellular] → glucose-6-phosphate [cytosol]. (reversible) (No1), encoded by GPI.
- glucose-6-phosphate [cytosol] + 8.34168e-08 prot_P06744 [extracellular] → glucose-6-phosphate [endoplasmic reticulum]. (No1), encoded by GPI.
- retinol [cytosol] → retinol [endoplasmic reticulum]. HMR 6629, no gene assigned.
- retinol [endoplasmic reticulum] → retinol [cytosol]. (reversible), no gene assigned.
- estradiol-17beta 3-glucuronide [cytosol] → estradiol-17beta 3-glucuronide [endoplasmic reticulum]. HMR_7649, encoded by SLCO4A1.
- estradiol-17beta 3-glucuronide [endoplasmic reticulum] → estradiol-17beta 3-glucuronide [cytosol]. (reversible), encoded by SLCO4A1.
- estrone-glucuronide [cytosol] → estrone-glucuronide [endoplasmic reticulum]. HMR_7963, no gene assigned.
- estrone-glucuronide [endoplasmic reticulum] → estrone-glucuronide [cytosol]. (reversible), no gene assigned.
- androsterone-glucuronide [cytosol] → androsterone-glucuronide [endoplasmic reticulum]. HMR_7966, no gene assigned.
- androsterone-glucuronide [endoplasmic reticulum] → androsterone-glucuronide [cytosol]. (reversible), no gene assigned.
- 5alpha-dihydrotestosterone-glucuronide [cytosol] → 5alpha-dihydrotestosterone-glucuronide [endoplasmic reticulum]. HMR_7989, no gene assigned.
- 5alpha-dihydrotestosterone-glucuronide [endoplasmic reticulum] → 5alpha-dihydrotestosterone-glucuronide [cytosol]. (reversible), no gene assigned.
- testosterone glucuronide [cytosol] → testosterone glucuronide [endoplasmic reticulum]. HMR_8851, no gene assigned.
- testosterone glucuronide [endoplasmic reticulum] → testosterone glucuronide [cytosol]. (reversible), no gene assigned.
- leukotriene B4 [cytosol] → leukotriene B4 [endoplasmic reticulum]. HMR_8915, no gene assigned.
- leukotriene B4 [endoplasmic reticulum] → leukotriene B4 [cytosol]. (reversible), no gene assigned.
- cholesterol-ester pool [cytosol] → cholesterol-ester pool [endoplasmic reticulum]. HMR 0020, no gene assigned.
- cholesterol-ester pool [endoplasmic reticulum] → cholesterol-ester pool [cytosol]. (reversible), no gene assigned.

Genes: SLC35D1, SLC19A1, SLC2A1, SLC37A4, SLCO4A1, GPI